Methionine Metabolism in Burkholderia cepacia ATCC 25416 UCB 717
Subsystem of EMBL GEMs Burkholderia cepacia ATCC 25416 UCB 717, a genome-scale metabolic model of Burkholderia cepacia ATCC 25416 UCB 717. It holds 21 reactions and 19 genes.
The model file names no subsystems; reactions are grouped by the subsystem or pathway that their identifiers have in BiGG, VMH, KEGG or MetaCyc, so a group may be only a fragment of its pathway.

1. Homoserine O trans acetylase (HSERTA), EC 2.3.1.31
   Acetyl-CoA + L-Homoserine <-> CoA + O Acetyl L homoserine  (cytosol)
   Genes: WP_080982174.1 or (metW [WP_021156285_1] and WP_027788865.1)

2. O acetylhomoserine  thiol  lyase (AHSERL2), EC 2.5.1.49
   Hydrogen sulfide + O Acetyl L homoserine -> Acetate + H+ + L-Homocysteine  (cytosol)
   Genes: WP_021157380.1 or WP_027790138.1

3. Adenosylhomocysteinase (AHCi), EC 3.3.1.1
   S-Adenosyl-L-homocysteine + H2O <-> Adenosine + L-Homocysteine  (cytosol)
   Genes: WP_027788633.1

4. Homocysteine S-methyltransferase (HCYSMT), EC 2.1.1.10
   S-Adenosyl-L-methionine + L-Homocysteine -> S-Adenosyl-L-homocysteine + H+ + L-Methionine  (cytosol)
   Genes: WP_027790137.1

5. S-adenosylhomocysteine nucleosidase (AHCYSNS), EC 3.2.2.9
   S-Adenosyl-L-homocysteine + H2O -> Adenine + S-Ribosyl-L-homocysteine  (cytosol)
   Genes: WP_027787726.1

6. Methionine adenosyltransferase (METAT), EC 2.5.1.6
   ATP + H2O + L-Methionine -> S-Adenosyl-L-methionine + Phosphate + Diphosphate  (cytosol)
   Genes: metK [WP_011353531_1]

7. Methionine g lyase (METGL), EC 4.4.1.11
   H2O + L-Methionine -> 2-Oxobutanoate + Ammonium + Methanethiol  (cytosol)
   Genes: WP_027789879.1

8. Methionine oxidation (spontaneous) (METOX1s)
   Hydrogen peroxide + L-Methionine -> H2O + L-Methionine Sulfoxide  (cytosol)
   Genes: none (spontaneous)

9. L-methionine-S-oxide reductase (METSOXR1), EC 1.8.4.14
   L-Methionine Sulfoxide + Reduced thioredoxin -> H2O + L-Methionine + Oxidized thioredoxin  (cytosol)
   Genes: WP_027789266.1 or (trxA [WP_006402348_1] and WP_027789266.1) or (trxA [WP_006402348_1] and WP_049096759.1)

10. Methionine oxidation 2 (spontaneous) (METOX2s)
   Hydrogen peroxide + L-Methionine -> H2O + L-methionine-R-sulfoxide  (cytosol)
   Genes: none (spontaneous)

11. L-methionine-R-sulfoxide reductase (METSOXR2), EC 1.8.4.14
   L-methionine-R-sulfoxide + Reduced thioredoxin -> H2O + L-Methionine + Oxidized thioredoxin  (cytosol)
   Genes: msrB [WP_021163396_1] or WP_027789266.1 or (trxA [WP_006402348_1] and msrB [WP_021163396_1])

12. Homocysteine Methyltransferase (HCYSMT2), EC 2.1.1.10
   L-Homocysteine + S-Methyl-L-methionine -> H+ + 2 L-Methionine  (cytosol)
   Genes: WP_027790137.1

13. Methionine synthase (METS), EC 2.1.1.13
   5-Methyltetrahydrofolate + L-Homocysteine -> H+ + L-Methionine + 5,6,7,8-Tetrahydrofolate  (cytosol)
   Genes: WP_027789008.1 or WP_027790526.1

14. METS (METS_1), EC 2.1.1.13
   5-Methyltetrahydrofolate + L-Homocysteine -> L-Methionine + 5,6,7,8-Tetrahydrofolate  (cytosol)
   Genes: WP_027789008.1 or WP_027790526.1

15. Metb1 (METB1), EC 2.5.1.48
   L-Cysteine + O Acetyl L homoserine -> Acetate + L-Cystathionine + H+  (cytosol)
   Genes: WP_027790138.1

16. Cystathionine g lyase (CYSTGL), EC 4.4.1.1
   L-Cystathionine + H2O -> 2-Oxobutanoate + L-Cysteine + Ammonium  (cytosol)
   Genes: WP_027790138.1

17. O-succinylhomoserine lyase (L-cysteine) (SHSL1), EC 2.5.1.48
   L-Cysteine + O-Succinyl-L-homoserine -> L-Cystathionine + H+ + Succinate  (cytosol)
   Genes: WP_027790138.1 or (WP_027790138.1 and WP_027791151.1)

18. Cystathionine b-lyase (CYSTL), EC 4.4.1.8
   L-Cystathionine + H2O -> L-Homocysteine + Ammonium + Pyruvate  (cytosol)
   Genes: WP_011548521.1 or WP_080982136.1

19. Homoserine O-succinyltransferase (HSST), EC 2.3.1.46
   L-Homoserine + Succinyl-CoA -> CoA + O-Succinyl-L-homoserine  (cytosol)

20. O-succinylhomoserine lyase (H2S) (SHSL2r), EC 2.5.1.48
   Hydrogen sulfide + O-Succinyl-L-homoserine -> H+ + L-Homocysteine + Succinate  (cytosol)
   Genes: WP_027790138.1

21. O succinylhomoserine lyase  elimination   reversible (SHSL4r), EC 4.2.99.9
   H2O + O-Succinyl-L-homoserine -> 2-Oxobutanoate + H+ + Ammonium + Succinate  (cytosol)
   Genes: WP_027790138.1 or (WP_027790138.1 and WP_027791151.1)

Genes: WP_027788633.1, WP_027787726.1, WP_021157380.1, WP_027790138.1, WP_011548521.1, WP_080982136.1, WP_027790137.1, WP_080982174.1, metW, WP_027788865.1, metK, WP_027789879.1, WP_027789008.1, WP_027790526.1, WP_027789266.1, trxA, WP_049096759.1, msrB, WP_027791151.1